Transport Mitochondria in an organism or community that the file does not name
Subsystem of iANid1221 (ZenglerLab/AspergillusGEM), a genome-scale metabolic model of an organism or community that the file does not name. It holds 138 reactions and 64 genes.

reaction | equation | compartment | EC | gene rule | PMID
2 Dehydro 3 deoxy D arabino heptonate7 phohsphate mitochondrial transport via diffusion | 2-Dehydro-3-deoxy-D-arabino-heptonate 7-phosphate [_c] ⇌ 2-Dehydro-3-deoxy-D-arabino-heptonate 7-phosphate [_m] | several | - | - | -
2 Dehydropantoate mitochondrial transport | 2-Dehydropantoate [_c] ⇌ 2-Dehydropantoate [_m] | several | - | - | -
2 Methylbutanal transport  mitochondrial | 2 methylbutyraldehyde [_c] ⇌ 2 methylbutyraldehyde [_m] | several | - | - | -
2 methyl 1 butanol transport  mitochondrial | 2 methyl 1 butanol [_c] ⇌ 2 methyl 1 butanol [_m] | several | - | - | -
2 methylpropanal transport  mitochondrial | 2 methylpropanal [_c] ⇌ 2 methylpropanal [_m] | several | - | - | -
2obut transporter  mitochondrial | 2-Oxobutanoate [_c] ⇌ 2-Oxobutanoate [_m] | several | - | - | -
2 oxoadipate transport out of mitochondria via diffusion | 2 Oxoadipate [_m] → 2 Oxoadipate [_c] | several | - | - | -
2 phenylethanol reversible transport  mitochondrial | 2 phenylethanol [_m] ⇌ 2 phenylethanol [_c] | several | - | - | -
3  4 hydroxyphenyl pyruvate mitochondrial transport via proton symport | 3-(4-Hydroxyphenyl)pyruvate [_c] + H+ [_c] ⇌ 3-(4-Hydroxyphenyl)pyruvate [_m] + H+ [_m] | several | - | - | -
2 Isopropylmalate transport  diffusion  mitochondrial | 3-Carboxy-3-hydroxy-4-methylpentanoate [_c] ⇌ 3-Carboxy-3-hydroxy-4-methylpentanoate [_m] | several | - | - | -
3 Carboxy 4 methyl 2 oxopentanoate transport  diffusion  mitochondrial | 3-Carboxy-4-methyl-2-oxopentanoate [_c] ⇌ 3-Carboxy-4-methyl-2-oxopentanoate [_m] | several | - | - | -
3 Hexaprenyl 4 5 dihydroxybenzoate transport  mitochondrial | 3 Hexaprenyl 4 5 dihydroxybenzoate [_c] ⇌ 3 Hexaprenyl 4 5 dihydroxybenzoate [_m] | several | - | - | -
3 methylbutanal transport  mitochondrial | 3 Methylbutanal [_c] ⇌ 3 Methylbutanal [_m] | several | - | - | -
3 methyl 2 oxobutanoate transport  diffusion  mitochondrial | 3-Methyl-2-oxobutanoate [_c] ⇌ 3-Methyl-2-oxobutanoate [_m] | several | - | - | -
3 Methyl 2 oxopentanoate transport  diffusion  mitochondrial | (S)-3-Methyl-2-oxopentanoate [_c] ⇌ (S)-3-Methyl-2-oxopentanoate [_m] | several | - | - | -
3 Octaprenyl 4 hydroxybenzoate mitochondrial transport | 3 Hexaprenyl 4 hydroxybenzoate [_c] ⇌ 3 Hexaprenyl 4 hydroxybenzoate [_m] | several | - | - | -
4 aminobutanal mitochondrial transport via diffusion | 4-Aminobutanal [_c] ⇌ 4-Aminobutanal [_m] | several | - | - | -
4 aminobutanoate mitochondrial transport via diffusion | 4-Aminobutanoate [_c] ⇌ 4-Aminobutanoate [_m] | several | - | - | -
4 Aminobenzoate mitochondrial transport via diffusion | 4-Aminobenzoate [_c] ⇌ 4-Aminobenzoate [_m] | several | - | - | -
4 hydroxy 2 oxoglutarate mitochondrial transport via diffusion | 4 Hydroxy 2 oxoglutarate [_c] ⇌ 4 Hydroxy 2 oxoglutarate [_m] | several | - | - | -
4 Hydroxybenzoate mitochondrial transport | 4-Hydroxybenzoate [_c] ⇌ 4-Hydroxybenzoate [_m] | several | - | - | -
Trans 4 hydroxy L proline mitochondrial transport via diffusion | Trans 4 Hydroxy L proline [_c] ⇌ Trans 4 Hydroxy L proline [_m] | several | - | - | -
5 Aminolevulinate mitochondrial transport | 5-Amino-4-oxopentanoate [_c] ⇌ 5-Amino-4-oxopentanoate [_m] | several | - | - | -
Acetaldehyde mitochondrial diffusion | Acetaldehyde [_m] ⇌ Acetaldehyde [_c] | several | - | - | -
O acetylcarnintine transport into mitochondria via diffusion | O Acetylcarnitine [_c] → O Acetylcarnitine [_m] | several | - | - | -
Acetate transport  mitochondrial | Acetate [_c] ⇌ Acetate [_m] | several | - | - | -
Adenine reversible transport  mitochondria | Adenine [_c] ⇌ Adenine [_m] | several | - | ANIA_045367 or ANIA_10828 or ANIA_06387 or ANIA_02071 or ANIA_01197 | -
S adenosyl L homocysteine reversible transport  mitochondrial | S-Adenosyl-L-homocysteine [_c] ⇌ S-Adenosyl-L-homocysteine [_m] | several | - | - | -
S-Adenosyl-L-methionine reversible transport, mitochondrial | S-Adenosyl-L-homocysteine [_c] + S-Adenosyl-L-methionine [_m] ⇌ S-Adenosyl-L-methionine [_c] + S-Adenosyl-L-homocysteine [_m] | several | - | ANIA_08759 or ANIA_08288 or ANIA_04127 or ANIA_07728 or ANIA_08544 or ANIA_08016 or ANIA_05559 or ANIA_09211 or ANIA_03377 or ANIA_09040 or ANIA_01543 or ANIA_01239 or ANIA_00717 or ANIA_00176 | -
S Adenosyl L methionine reversible transport  mitochondrial | S-Adenosyl-L-methionine [_c] ⇌ S-Adenosyl-L-methionine [_m] | several | - | - | -
Alanine transport from mitochondia to cytoplasm | L-Alanine [_m] → L-Alanine [_c] | several | - | - | -
Asparagine mitochondrial transport via proton transport | L-Asparagine [_c] + H+ [_c] ⇌ L-Asparagine [_m] + H+ [_m] | several | - | - | -
ADPATP transporter  mitochondrial | ADP [_c] + H+ [_c] + ATP [_m] → ATP [_c] + ADP [_m] + H+ [_m] | several | - | ANIA_05415 | -
CO2 transport  diffusion   mitochondrial | CO2 [_c] ⇌ CO2 [_m] | several | - | - | -
Carnithine acetylcarnithine carrier  mitochondrial | O Acetylcarnitine [_c] + L-Carnitine [_m] → L-Carnitine [_c] + O Acetylcarnitine [_m] | several | - | ANIA_06126 or ANIA_02846 or ANIA_11274 | -
L carnitine transport out of mitochondria via diffusion | L-Carnitine [_m] → L-Carnitine [_c] | several | - | ANIA_06126 or ANIA_02846 or ANIA_11274 | -
CTPCMP antiport | CTP [_c] + 2 H+ [_c] + CMP [_m] → CMP [_c] + CTP [_m] + 2 H+ [_m] | several | - | ANIA_03471 | -
Dihydroxyacetone phosphate transport  mitochondrial | Dihydroxyacetone phosphate [_m] → Dihydroxyacetone phosphate [_c] | several | - | - | -
Dihydrofolate reversible mitochondrial transport | 7,8-Dihydrofolate [_c] ⇌ 7,8-Dihydrofolate [_m] | several | - | - | -
Dhnpt mitochondrial transport | Dihydroneopterin [_c] ⇌ Dihydroneopterin [_m] | several | 5.1.99. | - | -
Dihydropteroate mitochondrial transport via diffusion | Dihydropteroate [_c] ⇌ Dihydropteroate [_m] | several | - | - | -
D lactate transport  mitochondrial | H+ [_c] + D-Lactate [_c] ⇌ H+ [_m] + D-Lactate [_m] | several | - | - | -
D lactatepyruvate antiport  mitochondrial | D-Lactate [_c] + Pyruvate [_m] ⇌ Pyruvate [_c] + D-Lactate [_m] | several | - | ANIA_01522 or ANIA_02005 | -
Pyruvate mitochondrial transport via proton symport | H+ [_c] + Pyruvate [_c] ⇌ H+ [_m] + Pyruvate [_m] | several | - | ANIA_01522 or ANIA_02005 | -
L erythro 4 hydroxyglutamate mitochondrial transport via diffusion | L erythro 4 Hydroxyglutamate [_c] ⇌ L erythro 4 Hydroxyglutamate [_m] | several | - | - | -
D erythrose 4 phosphate mtiochondrial transport via diffusion | D-Erythrose 4-phosphate [_c] ⇌ D-Erythrose 4-phosphate [_m] | several | - | - | -
Ethanol transport to mitochondria  diffusion | Ethanol [_c] ⇌ Ethanol [_m] | several | - | - | -
Fatty acyl ACP mitochondrial transport | Dodecanoyl-ACP (n-C12:0ACP) [_m] → Dodecanoyl-ACP (n-C12:0ACP) [_c] | several | - | - | -
Fatty acyl ACP mitochondrial transport | Myristoyl-ACP (n-C14:0ACP) [_m] → Myristoyl-ACP (n-C14:0ACP) [_c] | several | - | - | -
Fatty acyl ACP mitochondrial transport | Cis-tetradec-7-enoyl-[acyl-carrier protein] (n-C14:1) [_m] → Cis-tetradec-7-enoyl-[acyl-carrier protein] (n-C14:1) [_c] | several | - | - | -
Fatty acyl ACP mitochondrial transport | Palmitoyl-ACP (n-C16:0ACP) [_m] → Palmitoyl-ACP (n-C16:0ACP) [_c] | several | - | - | -
Fatty acyl ACP mitochondrial transport | Cis-hexadec-9-enoyl-[acyl-carrier protein] (n-C16:1) [_m] → Cis-hexadec-9-enoyl-[acyl-carrier protein] (n-C16:1) [_c] | several | - | - | -
Fatty acyl ACP mitochondrial transport | Octadecanoyl-ACP (n-C18:0ACP) [_m] → Octadecanoyl-ACP (n-C18:0ACP) [_c] | several | - | - | -
Fatty acyl ACP mitochondrial transport | Cis-octadec-11-enoyl-[acyl-carrier protein] (n-C18:1) [_m] → Cis-octadec-11-enoyl-[acyl-carrier protein] (n-C18:1) [_c] | several | - | - | -
Fatty acyl ACP mitochondrial transport | Octadecynoyl ACP n C182ACP [_m] → Octadecynoyl ACP n C182ACP [_c] | several | - | - | -
FADFMN antiport | Flavin adenine dinucleotide oxidized [_c] + FMN [_m] → FMN [_c] + Flavin adenine dinucleotide oxidized [_m] | several | - | ANIA_039823 or ANIA_06311 | -
Formate mitochondrial transport | Formate [_m] → Formate [_c] | several | - | - | -
Farnesyl diphosphate transport  mitochondrial | Farnesyl diphosphate [_c] ⇌ Farnesyl diphosphate [_m] | several | - | - | -
Glycoaldehyde mitochondrial transport | Glycolaldehyde [_c] ⇌ Glycolaldehyde [_m] | several | - | - | -
L glutamate transport into mitochondria via hydroxide ion antiport | L-Glutamate [_c] + Hydroxide ion [_m] → Hydroxide ion [_c] + L-Glutamate [_m] | several | - | - | -
Phosphate transport via hydroxide ion symport  mitochondrial | Phosphate [_c] + Hydroxide ion [_m] ⇌ Hydroxide ion [_c] + Phosphate [_m] | several | - | ANIA_04702 or ANIA_045352 or ANIA_08094 or ANIA_06441 | -
Glutamate transport  uniporter   mitochondrial | L-Glutamate [_c] → L-Glutamate [_m] | several | - | ANIA_11401 or ANIA_045812 or ANIA_04372 or ANIA_11152 or ANIA_01640 or ANIA_06645 or ANIA_11274 | -
Glycerol 3 phosphate shuttle | Glycerol 3-phosphate [_c] → Glycerol 3-phosphate [_m] | several | - | - | -
Glycine mitochondrial transport via proton symport | Glycine [_c] + H+ [_c] ⇌ Glycine [_m] + H+ [_m] | several | - | - | -
Guanosine mitochondrial transport via proton symport | Guanosine [_c] + H+ [_c] ⇌ Guanosine [_m] + H+ [_m] | several | - | - | -
GTPGDP translocase  mitochondrial  electroneutral | GTP [_c] + H+ [_c] + GDP [_m] → GDP [_c] + GTP [_m] + H+ [_m] | several | - | ANIA_10858 | -
Guanine mitochondrial transport via diffusion | Guanine [_c] ⇌ Guanine [_m] | several | - | - | -
H2O transport  mitochondrial | H2O [_c] ⇌ H2O [_m] | several | - | ANIA_114422 | -
All trans hexaprenyl diphosphate transport  mitochondrial | All trans Hexaprenyl diphosphate [_c] ⇌ All trans Hexaprenyl diphosphate [_m] | several | - | - | -
Histidine mitochondrial transport via proton symport | H+ [_m] + L-Histidine [_m] ⇌ H+ [_c] + L-Histidine [_c] | several | - | - | -
Hydroxymethylglutaryl CoA reversible mitochondrial transport | Hydroxymethylglutaryl CoA [_c] ⇌ Hydroxymethylglutaryl CoA [_m] | several | - | - | -
Isoamyl alcohol transport  mitochondrial | Isoamyl alcohol [_c] ⇌ Isoamyl alcohol [_m] | several | - | - | -
Isobutyl alcohol transport  mitochondrial | Isobutyl alcohol [_c] ⇌ Isobutyl alcohol [_m] | several | - | - | -
Indole 3 acetaldehyde mitochondrial transport via diffusion | Indole 3 acetaldehyde [_c] ⇌ Indole 3 acetaldehyde [_m] | several | - | - | -
Isoleucine transport from mitochondria to cytosol | L-Isoleucine [_m] → L-Isoleucine [_c] | several | - | - | -
Indole 3 acetate mitochondrial transport via diffusion | Indole 3 acetate [_c] ⇌ Indole 3 acetate [_m] | several | - | - | -
Tryptophol transport  mitochondrial | Indole 3 ethanol [_c] ⇌ Indole 3 ethanol [_m] | several | - | - | -
Isopentenyl diphosphate transport  mitochondrial | Isopentenyl diphosphate [_c] ⇌ Isopentenyl diphosphate [_m] | several | - | - | -
Lysine mitochondrial transport via proton symport | H+ [_c] + L-Lysine [_c] ⇌ H+ [_m] + L-Lysine [_m] | several | - | - | -
L lactate transport  mitochondrial | H+ [_c] + L-Lactate [_c] ⇌ H+ [_m] + L-Lactate [_m] | several | - | - | -
Methionine mitochondrial transport via proton symport | H+ [_m] + L-Methionine [_m] ⇌ H+ [_c] + L-Methionine [_c] | several | - | - | -
NH3 mitochondrial transport | Ammonium [_c] ⇌ Ammonium [_m] | several | - | ANIA_10463 or ANIA_03855 or ANIA_045877 or ANIA_10557 or ANIA_02596 | -
NMN mitochondrial transport via proton symport | H+ [_c] + NMN [_c] ⇌ H+ [_m] + NMN [_m] | several | - | - | -
O2 transport  diffusion | O2 [_c] ⇌ O2 [_m] | several | - | - | -
Oxaloacetate transport  mitochondrial | H+ [_c] + Oxaloacetate [_c] ⇌ H+ [_m] + Oxaloacetate [_m] | several | - | ANIA_03671 or ANIA_07320 or ANIA_01640 | -
Dicarboxylate/tricarboxylate carrier (oaa:icit), mitochondrial | Oxaloacetate [_c] + Isocitrate [_m] ⇌ Isocitrate [_c] + Oxaloacetate [_m] | several | - | ANIA_07320 or ANIA_01640 | -
Citrate transport  mitochondrial | Citrate [_c] + Isocitrate [_m] ⇌ Isocitrate [_c] + Citrate [_m] | several | - | ANIA_05193 or ANIA_02893 or ANIA_06645 | -
Citrate transport  mitochondrial | Citrate [_c] + L-Malate [_m] ⇌ L-Malate [_c] + Citrate [_m] | several | - | ANIA_05193 or ANIA_02893 or ANIA_06645 | -
Citrate transport  mitochondrial | Citrate [_c] + Phosphoenolpyruvate [_m] ⇌ Phosphoenolpyruvate [_c] + Citrate [_m] | several | - | ANIA_05193 or ANIA_02893 or ANIA_06645 | -
Dicarboxylate/tricarboxylate carrier (oaa:cit), mitochondrial | Oxaloacetate [_c] + Citrate [_m] → Citrate [_c] + Oxaloacetate [_m] | several | - | ANIA_07320 or ANIA_01640 | -
Malate transport  mitochondrial | L-Malate [_c] + Phosphate [_m] ⇌ Phosphate [_c] + L-Malate [_m] | several | - | ANIA_07320 or ANIA_01640 | -
Dicarboxylate/tricarboxylate carrier (mal:icit), mitochondrial | L-Malate [_c] + Isocitrate [_m] ⇌ Isocitrate [_c] + L-Malate [_m] | several | - | ANIA_07320 or ANIA_01640 | -
Dicarboxylate/tricarboxylate carrier (mal:oaa), mitochondrial | Oxaloacetate [_c] + L-Malate [_m] → L-Malate [_c] + Oxaloacetate [_m] | several | - | ANIA_07320 or ANIA_01640 | - Closed in the default model.
2 oxodicarboylate transporter  mitochondrial | Oxaloglutarate [_c] + 2-Oxoglutarate [_m] ⇌ 2-Oxoglutarate [_c] + Oxaloglutarate [_m] | several | - | ANIA_045812 or ANIA_04372 | -
Phenylacetaldehyde transport  mitochondrial | Phenylacetaldehyde [_c] ⇌ Phenylacetaldehyde [_m] | several | - | - | -
Panthetheine 4  phosphate reversible mitochondrial transport | Pantetheine 4'-phosphate [_c] ⇌ Pantetheine 4'-phosphate [_m] | several | - | - | -
Pantothenate mitochondrial transport | (R)-Pantoate [_c] ⇌ (R)-Pantoate [_m] | several | - | - | -
Adenosine 3  5  bisphosphate mitochondrial transport | Adenosine 3',5'-bisphosphate [_c] ⇌ Adenosine 3',5'-bisphosphate [_m] | several | - | - | -
Phosphatidate reversible transport  mitochondrial  yeast specific | Phosphatidate yeast specific [_c] ⇌ Phosphatidate yeast specific [_m] | several | - | - | -
All trans Pentaprenyl diphosphate transport  mitochondrial | All trans Pentaprenyl diphosphate [_c] ⇌ All trans Pentaprenyl diphosphate [_m] | several | - | - | -
Phosphatidylethanolamine mitochondrial transport  yeast specific | Phosphatidylethanolamine yeast specific [_c] ⇌ Phosphatidylethanolamine yeast specific [_m] | several | - | - | -
Phenylalanine mitochondrial transport via proton symport | H+ [_m] + L-Phenylalanine [_m] ⇌ H+ [_c] + L-Phenylalanine [_c] | several | - | - | -
Protoporphyrinogen IX mitochondrial transport | Protoporphyrinogen IX [_c] ⇌ Protoporphyrinogen IX [_m] | several | - | - | -
L proline transport  mitochondrial | L-Proline [_c] ⇌ L-Proline [_m] | several | - | - | -
PRPP reversible transport  mitochondrial | 5-Phospho-alpha-D-ribose 1-diphosphate [_c] ⇌ 5-Phospho-alpha-D-ribose 1-diphosphate [_m] | several | - | - | -
Phosphatidylserine mitochondrial  transport  yeast specific | Phosphatidylserine yeast specific [_c] ⇌ Phosphatidylserine yeast specific [_m] | several | - | - | -
Quinolinate reversible mitochondrial transport | Quinolinate [_c] ⇌ Quinolinate [_m] | several | - | - | -
Riboflavin reversible mitochondrial transport | Riboflavin [_c] ⇌ Riboflavin [_m] | several | - | - | -
Serine mitochondrial transport via proton symport | H+ [_c] + L-Serine [_c] ⇌ H+ [_m] + L-Serine [_m] | several | - | - | -
Thiamine diphosphate transport  mitochondria | Thiamine diphosphate [_c] → Thiamine diphosphate [_m] | several | - | ANIA_09298 | -
Threonine mitochondrial transport via proton symport | H+ [_c] + L-Threonine [_c] ⇌ H+ [_m] + L-Threonine [_m] | several | - | - | -
Tryptophan mitochondrial transport via proton symport | H+ [_c] + L-Tryptophan [_c] ⇌ H+ [_m] + L-Tryptophan [_m] | several | - | - | -
Tyrosine mitochondrial transport via proton symport | H+ [_c] + L-Tyrosine [_c] ⇌ H+ [_m] + L-Tyrosine [_m] | several | - | - | -
UTPUMP antiport | 2 H+ [_c] + UTP [_c] + UMP [_m] → UMP [_c] + 2 H+ [_m] + UTP [_m] | several | - | ANIA_03471 | -
Valine reversible mitochondrial transport via proton symport | H+ [_c] + L-Valine [_c] ⇌ H+ [_m] + L-Valine [_m] | several | - | - | -
Acetyl-CoA:CoA antiporter, mitochondrial | Acetyl-CoA [_c] + Coenzyme A [_m] ⇌ Coenzyme A [_c] + Acetyl-CoA [_m] | several | - | ANIA_03251 | -
CoA transporter | Coenzyme A [_c] ⇌ Coenzyme A [_m] | several | - | ANIA_11152 or ANIA_11274 | -
Deoxynucleotide carrier (datp), mitochondrial | DADP [_c] + dATP [_m] ⇌ DATP [_c] + dADP [_m] | several | - | ANIA_11152 or ANIA_09298 | -
Deoxynucleotide carrier (dctp), mitochondrial | DCDP [_c] + dCTP [_m] ⇌ DCTP [_c] + dCDP [_m] | several | - | ANIA_11152 or ANIA_09298 | -
Deoxynucleotide carrier (dgtp), mitochondrial | DGDP [_c] + dGTP [_m] ⇌ DGTP [_c] + H+ [_m] + dGDP [_m] | several | - | ANIA_11152 or ANIA_09298 | -
Deoxynucleotide carrier (dttp), mitochondrial | DTDP [_c] + dTTP [_m] ⇌ DTTP [_c] + dTDP [_m] | several | - | ANIA_11152 or ANIA_09298 | -
formate transport out via proton symport, mitochondrial | Formate [_m] + H+ [_m] → Formate [_c] + H+ [_c] | several | - | ANIA_00644 | -
Na+-translocating F-type ATPase, mitochondrial | ATP [_m] + H2O [_m] + Sodium [_m] → Sodium [_c] + ADP [_m] + H+ [_m] + Phosphate [_m] | several | 3.6.3.15, 3.6.3.7 | ANIA_07019 and ANIA_039746 and ANIA_08255 and ANIA_05913 | -
Na+/H+ antiporter, mitochondrial | Sodium [_c] + H+ [_m] ⇌ H+ [_c] + Sodium [_m] | several | - | ANIA_10880 | -
phosphate transport, mitochondrial | H+ [_c] + Phosphate [_c] ⇌ H+ [_m] + Phosphate [_m] | several | - | ANIA_045693 | -
spermidine:proton antiporter (reversible), mitochondria | Spermidine [_c] + H+ [_m] ⇌ H+ [_c] + Spermidine [_m] | several | - | - | -
Thiosulfate porter, mitochondria | ATP [_c] + H2O [_c] + Thiosulfate [_c] → ADP [_c] + H+ [_c] + Phosphate [_c] + Thiosulfate [_m] | several | 3.6.3.25 | - | -
Urate permease, mitochondrial | H+ [_c] + Urate [_c] ⇌ H+ [_m] + Urate [_m] | several | - | ANIA_02189 | -
Arginine mitochondrial transport via proton symport | L-Arginine [_c] + H+ [_c] ⇌ L-Arginine [_m] + H+ [_m] | several | - | - | -
mitochondrial basic amino acid transporter, orn for arg-L | Ornithine [_c] + L-Arginine [_m] ⇌ L-Arginine [_c] + Ornithine [_m] | several | - | ANIA_045812 or ANIA_04372 | -
Ornithine mitochondrial transport via proton antiport | H+ [_c] + Ornithine [_m] ⇌ Ornithine [_c] + H+ [_m] | several | - | - | -
Aspartate glutamate transporter | L-Glutamate [_c] + L-Aspartate [_m] → L-Aspartate [_c] + L-Glutamate [_m] | several | - | ANIA_11401 or ANIA_045812 or ANIA_04372 or ANIA_11152 or ANIA_01640 or ANIA_06645 or ANIA_11274 | -
Aspartate mitochondrial transport via proton symport | L-Aspartate [_c] + H+ [_c] ⇌ L-Aspartate [_m] + H+ [_m] | several | - | - | -
Iron  II  uptake  mitochondrial | Fe2+ [_c] → Fe2+ [_m] | several | - | - | -
Iron  II  transport | Fe2+ [_m] → Fe2+ [_c] | several | - | - | -
Fumarate reductase  cytosolicmitochondrial | Fumarate [_c] + Flavin adenine dinucleotide reduced [_m] → Succinate [_c] + Flavin adenine dinucleotide oxidized [_m] | several | 1.3.5.1, 1.3.99.1 | ANIA_08781 or ANIA_07005 or ANIA_04159 or ANIA_08111 or ANIA_11273 | -
Succinate transport  mitochondrial | Succinate [_c] + Phosphate [_m] → Phosphate [_c] + Succinate [_m] | several | - | ANIA_07320 or ANIA_01640 | -
Succinate fumarate transport  mitochondrial | Succinate [_c] + Fumarate [_m] → Fumarate [_c] + Succinate [_m] | several | - | ANIA_06645 | -